Vitamin B2 metabolism in Streptococcus agalactiae STIR CD 09
Subsystem of AGORA2 Streptococcus agalactiae STIR CD 09, a genome-scale metabolic model of Streptococcus agalactiae STIR CD 09, version 2.01. It holds 12 reactions and 14 genes.

reaction | equation | compartment | EC | gene rule | PMID
3,4-Dihydroxy-2-butanone-4-phosphate synthase | D-ribulose 5-phosphate(2-) → 3,4-dihydroxy-2-butanone 4-phosphate + Formate + H+ | cytosol | 4.1.99.12 | 1154846.3.728_6.peg | -
riboflavin synthase | 4-(1-D-Ribitylamino)-5-aminouracil + 3,4-dihydroxy-2-butanone 4-phosphate → 6,7-Dimethyl-8-(1-D-ribityl)lumazine + 2 H2O + phosphate | cytosol | 2.5.1.9 | 1154846.3.729_8.peg | -
riboflavin synthase | 2 6,7-Dimethyl-8-(1-D-ribityl)lumazine → 4-(1-D-Ribitylamino)-5-aminouracil + Riboflavin | cytosol | 2.5.1.9 | 1154846.3.727_10.peg | -
Riboflavin Kinase | ATP + Riboflavin → ADP + FMN + H+ | cytosol | 2.7.1.26 | 1154846.3.1261_17_19.peg | -
FMN Adenylyltransferase | ATP + FMN + H+ → FAD + Diphosphate | cytosol | 2.7.7.2 | 1154846.3.1261_17_19.peg | -
FMN reductase | FMN + H+ + NADH → Reduced FMN + NAD+ | cytosol | 1.5.1.29 | QOR44_RS05405 [WP_000766628.1] or WP_000673637.1 | -
diaminohydroxyphosphoribosylaminopryrimidine deaminase (25drapp) | 2,5-Diamino-6-(ribosylamino)-4-(3H)-pyrimidinone 5-phosphate + H2O + H+ → 5-Amino-6-(5-phosphoribosylamino)uracil + Ammonium | cytosol | 3.5.4.26 | 1154846.3.726_2_5.peg | -
5-amino-6-(5-phosphoribosylamino)uracil reductase | 5-Amino-6-(5-phosphoribosylamino)uracil + H+ + NADPH → 5-Amino-6-(5-phosphoribitylamino)uracil + NADP+ | cytosol | 1.1.1.193 | 1154846.3.726_2_5.peg | -
pyrimidine phosphatase | 5-Amino-6-(5-phosphoribitylamino)uracil + H2O → 4-(1-D-Ribitylamino)-5-aminouracil + phosphate | cytosol | 3.1.3.- | - | -
GTP cyclohydrolase II | GTP + 3 H2O → 2,5-Diamino-6-hydroxy-4-(5-phosphoribosylamino)-pyrimidine + Formate + 2 H+ + Diphosphate | cytosol | 3.5.4.25 | 1154846.3.728_6.peg | -
diaminohydroxyphosphoribosylaminopyrimidine deaminase | 2,5-Diamino-6-hydroxy-4-(5-phosphoribosylamino)-pyrimidine + H2O + H+ → 5-Amino-6-(5-phosphoribosylamino)uracil + Ammonium | cytosol | 3.5.4.26 | SAG0122_RS115500 and SAG0122_RS115500 | -
GTP diphosphokinase | ATP + GTP → AMP + Guanosine 3-diphosphate 5-triphosphate + H+ | cytosol | 2.7.6.5 | SAG0122_RS117800 or (WP_000237870.1 or WP_000449639.1 or WP_000061340.1 or SAG0122_RS115735 or SAG0122_RS111310) | -

Genes: 1154846.3.726_2_5.peg, 1154846.3.728_6.peg, SAG0122_RS115500, 1154846.3.1261_17_19.peg, QOR44_RS05405, WP_000673637.1, SAG0122_RS117800, WP_000237870.1, WP_000449639.1, WP_000061340.1, SAG0122_RS115735, SAG0122_RS111310, 1154846.3.729_8.peg, 1154846.3.727_10.peg